De Novo Triacylglycerol Biosynthesis TG(18:0/20:3(8Z,11Z,14Z)/20:3(8Z,11Z,14Z)) (SMP0066006, PW067016)

Organism: Mus musculus
Category: Metabolic

Description:
A triglyceride (TG, triacylglycerol, TAG, or triacylglyceride) is an ester derived from glycerol and three fatty acids. Triglycerides are the main constituents of body fat in humans and other animals, as well as vegetable fat. They are also present in the blood to enable the bidirectional transference of adipose fat and blood glucose from the liver, and are a major component of human skin oils (Wikipedia). De novo biosynthesis of triglycerides is also known as the phosphatidic acid pathway, and it is mainly associated with the liver and adipose tissue. All membrane-localized enzymes are coloured dark green in the image. First, dihydroxyacetone phosphate (or glycerone phosphate) from glycolysis is used by the cytosolic enzyme glycerol-3-phosphate dehydrogenase [NAD(+)] to synthesize sn-glycerol 3-phosphate. Second, the mitochondrial outer membrane enzyme glycerol-3-phosphate acyltransferase esterifies an acyl-group to the sn-1 position of sn-glycerol 3-phosphate to form 1-acyl-sn-glycerol 3-phosphate (lysophosphatidic acid or LPA). The next three steps are localized to the endoplasmic reticulum membrane. The enzyme 1-acyl-sn-glycerol-3-phosphate acyltransferase converts LPA into phosphatidic acid (1,2-diacyl-sn-glycerol 3-phosphate) by esterifying an acyl-group to the sn-2 position of the glycerol backbone. Next, magnesium-dependent phosphatidate phosphatase catalyzes the conversion of phosphatidic acid into diacylglycerol. Last, the enzyme diacylglycerol O-acyltransferase synthesizes triacylglycerol from diacylglycerol and a fatty acyl-CoA.

Steps:
1. NADH + Dihydroxyacetone phosphate + Hydrogen Ion => NAD + Glycerol 3-phosphate; catalysed by Glycerol-3-phosphate dehydrogenase [NAD(+)], cytoplasmic (Gpd1)
2. Stearoyl-CoA + Glycerol 3-phosphate => Coenzyme A + LPA(18:0/0:0); catalysed by Glycerol-3-phosphate acyltransferase 1, mitochondrial (Gpam)
3. Transport: LPA(18:0/0:0) [Mitochondrial Outer Membrane] => LPA(18:0/0:0) [Endoplasmic Reticulum Membrane]
4. LPA(18:0/0:0) + Dihomo-gamma-Linolenoyl-CoA => Coenzyme A + PA(18:0/20:3(8Z,11Z,14Z)); catalysed by 1-acyl-sn-glycerol-3-phosphate acyltransferase beta (Agpat2)
5. Water + PA(18:0/20:3(8Z,11Z,14Z)) => DG(18:0/20:3(8Z,11Z,14Z)/0:0) + Phosphate; catalysed by Phosphatidate phosphatase LPIN1 (Lpin1)
6. DG(18:0/20:3(8Z,11Z,14Z)/0:0) + Dihomo-gamma-Linolenoyl-CoA => Coenzyme A + TG(18:0/20:3(8Z,11Z,14Z)/20:3(8Z,11Z,14Z)); catalysed by Diacylglycerol O-acyltransferase 1 (Dgat1)

Linked pathways:
Glycolysis via Dihydroxyacetone phosphate

Proteins:
Diacylglycerol O-acyltransferase 1 (Dgat1, Q9Z2A7); Glycerol-3-phosphate acyltransferase 1, mitochondrial (Gpam, Q61586); Phosphatidate phosphatase LPIN1 (Lpin1, Q91ZP3); 1-acyl-sn-glycerol-3-phosphate acyltransferase beta (Agpat2, Q8K3K7); Glycerol-3-phosphate dehydrogenase [NAD(+)], cytoplasmic (Gpd1, P13707)

Metabolites:
Coenzyme A; DG(18:0/20:3(8Z,11Z,14Z)/0:0); Dihomo-gamma-Linolenoyl-CoA; Dihydroxyacetone phosphate; Glycerol 3-phosphate; Hydrogen Ion; LPA(18:0/0:0); NAD; NADH; PA(18:0/20:3(8Z,11Z,14Z)); Phosphate; Stearoyl-CoA; TG(18:0/20:3(8Z,11Z,14Z)/20:3(8Z,11Z,14Z)); Water